Cysteine and methionine metabolism in an organism or community that the file does not name
Subsystem of S44_minglc_871_04-11-2021 (andreas-wagner-uzh/community-assembly-2022), a genome-scale metabolic model of an organism or community that the file does not name. It holds 6 reactions.
The model file names no subsystems; reactions are grouped by the subsystem or pathway that their identifiers have in BiGG, VMH, KEGG or MetaCyc, so a group may be only a fragment of its pathway.

reaction | equation | compartment | EC | gene rule | PMID
Acetyl-CoA:L-homoserine O-acetyltransferase | Acetyl-CoA + hom-L => CoA + O-Acetyl-L-homoserine | cytosol | - | - | -
O-Acetyl-L-homoserine succinate-lyase (adding cysteine) | L-Cysteine + O-Acetyl-L-homoserine => Acetate + (2R)-2-azaniumyl-4-{[(2R)-2-azaniumyl-2-carboxylatoethyl]sulfanyl}butanoate | cytosol | - | - | -
S-Adenosyl-L-homocysteine hydrolase | H2O + S-Adenosyl-homocysteine => Homocysteine + adn | cytosol | - | - | -
L-Cysteine:oxygen oxidoreductase | O2 + L-Cysteine => 3sala | cytosol | - | - | -
L-Cysteine L-homocysteine-lyase (deaminating) | H2O + L-Cysteine <=> NH3 + Pyruvate + H2S | cytosol | - | - | -
O-phospho-L-serine:hydrogen-sulfide | H2S + pser-L => Phosphate + L-Cysteine | cytosol | - | - | -